A KEGG organism pathway
Organism: Pseudomonas kurunegalensis (Prokaryotes > Bacteria > other Gammaproteobacteria > Pseudomonas) (part 6 of 9)
Genes are placed on KEGG's reference pathway by orthology. The organism may not use every step.

Further reactions:
- 3-Hydroxypropionyl-CoA <=> Propenoyl-CoA. 3-Hydroxypropionyl-CoA <=> Propenoyl-CoA + H2O (R03045, EC 4.2.1.17). Catalysed by enoyl-CoA hydratase: QQ992_09080, paaF; 3-hydroxyacyl-CoA dehydrogenase / enoyl-CoA hydratase / 3-hydroxybutyryl-CoA epimerase / enoyl-CoA isomerase: fadB.
- (3S)-Citramalyl-CoA <=> Acetyl-CoA + Pyruvate (R00237, EC 4.1.3.25). Catalysed by (S)-citramalyl-CoA lyase: QQ992_14635.
- 2-Hydroxymuconate <=> gamma-Oxalocrotonate (R03966, EC 5.3.2.6). Catalysed by 4-oxalocrotonate tautomerase: QQ992_11005.
- 2-Hydroxy-5-methyl-cis,cis-muconate <=> 2-Oxo-5-methyl-cis-muconate (R05389, EC 5.3.2.6). Catalysed by 4-oxalocrotonate tautomerase: QQ992_11005.
- 3-Oxo-OPC8-CoA <=> OPC6-CoA. OPC6-CoA + Acetyl-CoA <=> CoA + 3-Oxo-OPC8-CoA (R07891, EC 2.3.1.16). Catalysed by acetyl-CoA acyltransferase: fadA.
- 3-Oxo-OPC6-CoA <=> OPC4-CoA. OPC4-CoA + Acetyl-CoA <=> CoA + 3-Oxo-OPC6-CoA (R07895, EC 2.3.1.16). Catalysed by acetyl-CoA acyltransferase: fadA.
- 3-Oxo-OPC4-CoA <=> (+)-7-Isojasmonic acid CoA. (+)-7-Isojasmonic acid CoA + Acetyl-CoA <=> CoA + 3-Oxo-OPC4-CoA (R07899, EC 2.3.1.16). Catalysed by acetyl-CoA acyltransferase: fadA.
- 2-Oxoglutarate <=> L-Glutamate. L-Glutamate + NADP+ + H2O <=> 2-Oxoglutarate + Ammonia + NADPH + H+ (R00248, EC 1.4.1.13, 1.4.1.4). Catalysed by glutamate dehydrogenase (NADP+): gdhA (QQ992_03720); glutamate synthase (NADPH) large chain: gltB (QQ992_26375); glutamate synthase (NADPH) small chain: QQ992_26370.
- D-Erythrose 4-phosphate + Glycerone phosphate <=> Sedoheptulose 1,7-bisphosphate. Sedoheptulose 1,7-bisphosphate <=> Glycerone phosphate + D-Erythrose 4-phosphate (R01829, EC 4.1.2.13). Catalysed by fructose-bisphosphate aldolase, class II: fba.
- 5'-Methylthioadenosine <=> 5-Methylthio-D-ribose. 5'-Methylthioadenosine + H2O <=> Adenine + 5-Methylthio-D-ribose (R01401, EC 3.2.2.9). Catalysed by adenosylhomocysteine nucleosidase: QQ992_13060.
- 5'-Methylthioadenosine <=> S-Methyl-5-thio-D-ribose 1-phosphate. 5'-Methylthioadenosine + Orthophosphate <=> Adenine + S-Methyl-5-thio-D-ribose 1-phosphate (R01402, EC 2.4.2.28). Catalysed by purine-nucleoside/S-methyl-5'-thioadenosine phosphorylase / adenosine deaminase: pgeF.
- S-Methyl-5-thio-D-ribose 1-phosphate <=> S-Methyl-5-thio-D-ribulose 1-phosphate (R04420, EC 5.3.1.23). Catalysed by methylthioribose-1-phosphate isomerase: mtnA (QQ992_06905).
- 1,2-Dihydroxy-5-(methylthio)pent-1-en-3-one <=> 4-Methylthio-2-oxobutanoic acid. 1,2-Dihydroxy-5-(methylthio)pent-1-en-3-one + Oxygen <=> 4-Methylthio-2-oxobutanoic acid + Formate (R07364, EC 1.13.11.54). Catalysed by 1,2-dihydroxy-3-keto-5-methylthiopentene dioxygenase: QQ992_07310.
- 4-Methylthio-2-oxobutanoic acid <=> L-Methionine. 4-Methylthio-2-oxobutanoic acid + L-Glutamate <=> L-Methionine + 2-Oxoglutarate (R07396, EC 2.6.1.57). Catalysed by aromatic-amino-acid transaminase: QQ992_07800, QQ992_11255, QQ992_12800, QQ992_17740.
- trans-Anhydromevalonate 5-phosphate <=> Isopentenyl phosphate. trans-Anhydromevalonate 5-phosphate <=> Isopentenyl phosphate + CO2 (R12895, EC 4.1.1.126). Catalysed by flavin prenyltransferase: ubiX.
- Phosphoenolpyruvate <=> Pyruvate. ATP + Pyruvate <=> ADP + Phosphoenolpyruvate (R00200, EC 2.7.1.40). Catalysed by pyruvate kinase: pyk (QQ992_19845), pyk (QQ992_23040).
- 2-Phosphoglycolate <=> Glycolate. 2-Phosphoglycolate + H2O <=> Glycolate + Orthophosphate (R01334, EC 3.1.3.18). Catalysed by phosphoglycolate phosphatase: QQ992_00235, QQ992_02360, QQ992_07695.
- Glycolate + Oxygen <=> Glyoxylate + Hydrogen peroxide (R00475, EC 1.1.3.15). Catalysed by glycolate dehydrogenase FAD-linked subunit: glcD (QQ992_15925); glycolate dehydrogenase FAD-binding subunit: glcE (QQ992_15930); glycolate dehydrogenase iron-sulfur subunit: glcF (QQ992_15935).
- Hydroxypyruvate <=> D-Glycerate. D-Glycerate + NADP+ <=> Hydroxypyruvate + NADPH + H+ (R01392, EC 1.1.1.79, 1.1.1.81). Catalysed by glyoxylate/hydroxypyruvate/2-ketogluconate reductase: QQ992_23720.
- Uridine <=> alpha-D-Ribose 1-phosphate. Uridine + Orthophosphate <=> Uracil + alpha-D-Ribose 1-phosphate (R01876, EC 2.4.2.2). Catalysed by purine/pyrimidine-nucleoside phosphorylase: QQ992_19560.
- D-Ribulose 1-phosphate <=> Glycerone phosphate. D-Ribulose 1-phosphate <=> Glycerone phosphate + Glycolaldehyde (R12696, EC 4.1.2.17). Catalysed by L-fuculose-phosphate aldolase: QQ992_08175.
- Demethylmenaquinol <=> Menaquinol. Demethylmenaquinol + S-Adenosyl-L-methionine <=> Menaquinol + S-Adenosyl-L-homocysteine (R09736, EC 2.1.1.163). Catalysed by demethylmenaquinone methyltransferase / 2-methoxy-6-polyprenyl-1,4-benzoquinol methylase: ubiE.
- trans-Cinnamate <=> cis-3-(3-Carboxyethenyl)-3,5-cyclohexadiene-1,2-diol. trans-Cinnamate + Oxygen + NADH + H+ <=> cis-3-(3-Carboxyethenyl)-3,5-cyclohexadiene-1,2-diol + NAD+ (R06783, EC 1.14.12.19). Catalysed by 3-phenylpropionate/trans-cinnamate dioxygenase ferredoxin reductase component: QQ992_12700.
- Coproporphyrin III <=> Fe-coproporphyrin III. Fe-coproporphyrin III + 2 H+ <=> Coproporphyrin III + Fe2+ (R11329, EC 4.99.1.9). Catalysed by protoporphyrin/coproporphyrin ferrochelatase: hemH.
- Oxaloacetate <=> L-Aspartate. L-Aspartate + 2-Oxoglutarate <=> Oxaloacetate + L-Glutamate (R00355, EC 2.6.1.1). Catalysed by aspartate aminotransferase: QQ992_12890, QQ992_14555, QQ992_15870.
- Pyruvate <=> L-Alanine. L-Alanine + 2-Oxoglutarate <=> Pyruvate + L-Glutamate (R00258, EC 2.6.1.2). Catalysed by alanine-synthesizing transaminase: QQ992_07490.
- N-Acetyl-L-citrulline <=> L-Citrulline. N-Acetyl-L-citrulline + H2O <=> Acetate + L-Citrulline (R09107, EC 3.5.1.16). Catalysed by acetylornithine deacetylase: argE.
- Anthraniloyl-CoA <=> 2-Methylquinolin-4-ol. Anthraniloyl-CoA + 2 Malonyl-CoA <=> 2-Methylquinolin-4-ol + 3 CO2 + 3 CoA (R12049, EC 2.3.1.-). Catalysed by acyl carrier protein: acpP (QQ992_07735).
- Indoleglycerol phosphate <=> Indole. Indoleglycerol phosphate <=> Indole + D-Glyceraldehyde 3-phosphate (R02340, EC 4.2.1.20). Catalysed by tryptophan synthase alpha chain: trpA; tryptophan synthase beta chain: trpB.
- Acetyl phosphate <=> Acetyl-CoA. Acetyl-CoA + Orthophosphate <=> CoA + Acetyl phosphate (R00230, EC 2.3.1.8). Catalysed by phosphate acetyltransferase: pta (QQ992_04285).
- Acetate <=> Acetyl-CoA. ATP + Acetate + CoA <=> AMP + Diphosphate + Acetyl-CoA (R00235, EC 6.2.1.1). Catalysed by acetyl-CoA synthetase: QQ992_09060, acs (QQ992_20610), acs (QQ992_24345).
- 5,10-Methylenetetrahydrofolate <=> 5-Methyltetrahydrofolate. 5-Methyltetrahydrofolate + NAD+ <=> 5,10-Methylenetetrahydrofolate + NADH + H+ (R07168, EC 1.5.1.54). Catalysed by methylenetetrahydrofolate reductase (NADH): QQ992_23960, metF (QQ992_25825).
- L-4-Hydroxyphenylglycine + L-Arginine + L-Serine <=> Nocardicin G. 5 ATP + 3 L-4-Hydroxyphenylglycine + L-Arginine + L-Serine + H2O <=> 5 AMP + 5 Diphosphate + Nocardicin G + L-4-Hydroxyphenylglycyl-L-arginine (R10880). Catalysed by MbtH protein: QQ992_16155.
- D-Glyceraldehyde 3-phosphate <=> 3-Phospho-D-glycerate. D-Glyceraldehyde 3-phosphate + NADP+ + H2O <=> 3-Phospho-D-glycerate + NADPH + H+ (R01058, EC 1.2.1.9). Catalysed by glyceraldehyde-3-phosphate dehydrogenase (NADP+): QQ992_12100.
- 5-Aminopentanal <=> 5-Aminopentanoate. 5-Aminopentanal + NAD+ + H2O <=> 5-Aminopentanoate + NADH + H+ (R12215, EC 1.2.1.19). Catalysed by aminobutyraldehyde dehydrogenase: QQ992_05715.
- Thiamin monophosphate <=> Thiamine. Thiamin monophosphate + H2O <=> Thiamine + Orthophosphate (R02135, EC 3.1.3.100). Catalysed by ribosome biogenesis GTPase / thiamine phosphate phosphatase: rsgA (QQ992_25460).
- L-Tryptophan <=> Tryptamine. L-Tryptophan <=> Tryptamine + CO2 (R00685, EC 4.1.1.105, 4.1.1.28). Catalysed by aromatic-L-amino-acid/L-tryptophan decarboxylase: QQ992_16400.
- 2-trans,6-trans-Farnesal <=> Farnesoic acid. 2-trans,6-trans-Farnesal + NAD+ + H2O <=> Farnesoic acid + NADH + H+ (R08146, EC 1.2.1.3). Catalysed by aldehyde dehydrogenase (NAD+): QQ992_12685.
- L-Threonine <=> 2-Oxobutanoate. L-Threonine <=> 2-Oxobutanoate + Ammonia (R00996, EC 4.3.1.19). Catalysed by threonine dehydratase: ilvA.
- S-Adenosyl-L-homocysteine <=> S-Ribosyl-L-homocysteine. S-Adenosyl-L-homocysteine + H2O <=> S-Ribosyl-L-homocysteine + Adenine (R00194, EC 3.2.2.9). Catalysed by adenosylhomocysteine nucleosidase: QQ992_13060.
- L-Cystathionine <=> L-Cysteine. L-Cystathionine + H2O <=> L-Cysteine + Ammonia + 2-Oxobutanoate (R01001, EC 4.4.1.1). Catalysed by cystathionine gamma-lyase: QQ992_21220.
- 7,8-Dihydroneopterin 3'-triphosphate <=> 6-Pyruvoyltetrahydropterin. 7,8-Dihydroneopterin 3'-triphosphate <=> 6-Pyruvoyltetrahydropterin + Triphosphate (R04286, EC 4.2.3.12). Catalysed by 6-pyruvoyltetrahydropterin/6-carboxytetrahydropterin synthase: queD.
- L-Tyrosine <=> Tyramine. L-Tyrosine <=> Tyramine + CO2 (R00736, EC 4.1.1.28). Catalysed by aromatic-L-amino-acid/L-tryptophan decarboxylase: QQ992_16400.
- Ammonia <=> L-Glutamine. ATP + L-Glutamate + Ammonia <=> ADP + Orthophosphate + L-Glutamine (R00253, EC 6.3.1.2). Catalysed by glutamine synthetase: QQ992_08850, glnT (QQ992_10845), QQ992_13325, QQ992_20320, QQ992_20925, glnA (QQ992_26175), QQ992_26915, QQ992_26920, QQ992_27510.
- (2R)-3-Sulfolactate <=> 3-Sulfopyruvate. (2R)-3-Sulfolactate + NAD+ <=> 3-Sulfopyruvate + NADH + H+ (R07136, EC 1.1.1.37). Catalysed by malate dehydrogenase: QQ992_03645.
- L-Aspartate 4-semialdehyde <=> L-2,4-Diaminobutanoate. L-Glutamate + L-Aspartate 4-semialdehyde <=> 2-Oxoglutarate + L-2,4-Diaminobutanoate (R06977, EC 2.6.1.76). Catalysed by diaminobutyrate-2-oxoglutarate transaminase: QQ992_19500.
- Propanoyl-CoA <=> Propenoyl-CoA. Electron-transferring flavoprotein + Propanoyl-CoA <=> Reduced electron-transferring flavoprotein + Propenoyl-CoA (R04432, EC 1.3.8.1). Catalysed by butyryl-CoA dehydrogenase: QQ992_09075.
- 3-Oxopropanoate <=> Acetyl-CoA. 3-Oxopropanoate + CoA + NAD+ <=> Acetyl-CoA + CO2 + NADH + H+ (R00705, EC 1.2.1.18, 1.2.1.27). Catalysed by malonate-semialdehyde dehydrogenase (acetylating) / methylmalonate-semialdehyde dehydrogenase: QQ992_03325, QQ992_12930, QQ992_24150.
- 3-Oxopropanoate <=> Acetyl-CoA. 3-Oxopropanoate + CoA + NADP+ <=> Acetyl-CoA + CO2 + NADPH + H+ (R00706, EC 1.2.1.18). Catalysed by malonate-semialdehyde dehydrogenase (acetylating) / methylmalonate-semialdehyde dehydrogenase: QQ992_03325, QQ992_12930, QQ992_24150.
- Reduced FMN <=> FMN. Reduced FMN + NAD+ <=> FMN + NADH + H+ (R05705, EC 1.5.1.36). Catalysed by 4-hydroxyphenylacetate 3-hydroxylase, reductase component: QQ992_17490, QQ992_17650.
- Acetoacetate <=> (R)-3-Hydroxybutanoate. (R)-3-Hydroxybutanoate + NAD+ <=> Acetoacetate + NADH + H+ (R01361, EC 1.1.1.30). Catalysed by 3-hydroxybutyrate dehydrogenase: hbdH (QQ992_13620).
- 1-Dephospho-KDO2-lipid A <=> 1-PEtN-KDO2-lipid A. Phosphatidylethanolamine + 1-Dephospho-KDO2-lipid A <=> Diacylglycerol + 1-PEtN-KDO2-lipid A (R12202, EC 2.7.8.43). Catalysed by lipid A ethanolaminephosphotransferase: QQ992_21210.
- 3-Aminopropanal <=> beta-Alanine. 3-Aminopropanal + NAD+ + H2O <=> beta-Alanine + NADH + H+ (R00904, EC 1.2.1.3). Catalysed by aldehyde dehydrogenase (NAD+): QQ992_12685.
- 8-Amino-7-(carboxyamino)nonanoate <=> Dethiobiotin. 8-Amino-7-(carboxyamino)nonanoate + ATP <=> Dethiobiotin + ADP + Orthophosphate (R12934, EC 6.3.3.3). Catalysed by dethiobiotin synthetase: bioD.
- CDP-4-dehydro-6-deoxy-D-glucose <=> CDP-4-dehydro-3,6-dideoxy-D-glucose. CDP-4-dehydro-3,6-dideoxy-D-glucose + NAD+ + H2O <=> CDP-4-dehydro-6-deoxy-D-glucose + NADH + H+ (R03391, EC 1.17.1.1). Catalysed by CDP-4-dehydro-6-deoxyglucose reductase, E3: QQ992_27070.
- CDP-4-dehydro-6-deoxy-D-glucose <=> CDP-4-dehydro-3,6-dideoxy-D-glucose. CDP-4-dehydro-3,6-dideoxy-D-glucose + NADP+ + H2O <=> CDP-4-dehydro-6-deoxy-D-glucose + NADPH + H+ (R03392, EC 1.17.1.1). Catalysed by CDP-4-dehydro-6-deoxyglucose reductase, E3: QQ992_27070.
- 1D-myo-Inositol 3-phosphate <=> myo-Inositol. 1D-myo-Inositol 3-phosphate + H2O <=> myo-Inositol + Orthophosphate (R01187, EC 3.1.3.25). Catalysed by myo-inositol-1(or 4)-monophosphatase: suhB (QQ992_04645).
- 5-Hydroxy-L-tryptophan <=> Serotonin. 5-Hydroxy-L-tryptophan <=> Serotonin + CO2 (R02701, EC 4.1.1.28). Catalysed by aromatic-L-amino-acid/L-tryptophan decarboxylase: QQ992_16400.
- 3,4-Dihydroxy-L-phenylalanine <=> Dopamine. 3,4-Dihydroxy-L-phenylalanine <=> Dopamine + CO2 (R02080, EC 4.1.1.28). Catalysed by aromatic-L-amino-acid/L-tryptophan decarboxylase: QQ992_16400.
- (S)-Malate <=> Pyruvate + CO2. (S)-Malate + NADP+ <=> Pyruvate + CO2 + NADPH + H+ (R00216, EC 1.1.1.40). Catalysed by malate dehydrogenase (oxaloacetate-decarboxylating)(NADP+): QQ992_26420.
- sn-Glycerol 3-phosphate <=> 1-Acyl-sn-glycerol 3-phosphate. sn-Glycerol 3-phosphate + Acyl-CoA <=> 1-Acyl-sn-glycerol 3-phosphate + CoA (R00851, EC 2.3.1.15). Catalysed by glycerol-3-phosphate O-acyltransferase: plsB (QQ992_05965).
- 1-Acyl-sn-glycerol 3-phosphate <=> Phosphatidate. Phosphatidate + CoA <=> 1-Acyl-sn-glycerol 3-phosphate + Acyl-CoA (R02241, EC 2.3.1.51). Catalysed by 1-acyl-sn-glycerol-3-phosphate acyltransferase: QQ992_00065, QQ992_07370.
- (S)-1-Pyrroline-5-carboxylate <=> L-Proline. L-Proline + NAD+ <=> (S)-1-Pyrroline-5-carboxylate + NADH + H+ (R01248, EC 1.5.1.2). Catalysed by pyrroline-5-carboxylate reductase: proC.
- N6-Hydroxy-L-lysine <=> N6-Acetyl-N6-hydroxy-L-lysine. Acetyl-CoA + N6-Hydroxy-L-lysine <=> CoA + N6-Acetyl-N6-hydroxy-L-lysine (R03168, EC 2.3.1.102). Catalysed by acetyl CoA:N6-hydroxylysine acetyl transferase: QQ992_19545.
- alpha-Carotene <=> Zeinoxanthin. alpha-Carotene + 2 Reduced ferredoxin + H+ + Oxygen <=> Zeinoxanthin + 2 Oxidized ferredoxin + H2O (R07530, EC 1.14.15.24). Catalysed by beta-carotene 3-hydroxylase: QQ992_13090.
- Canthaxanthin <=> Phoenicoxanthin. Canthaxanthin + 2 Reduced ferredoxin + H+ + Oxygen <=> Phoenicoxanthin + 2 Oxidized ferredoxin + H2O (R07568, EC 1.14.15.24). Catalysed by beta-carotene 3-hydroxylase: QQ992_13090.
- Phoenicoxanthin <=> Astaxanthin. Phoenicoxanthin + 2 Reduced ferredoxin + H+ + Oxygen <=> Astaxanthin + 2 Oxidized ferredoxin + H2O (R07572, EC 1.14.15.24). Catalysed by beta-carotene 3-hydroxylase: QQ992_13090.
- dTDP-4-oxo-6-deoxy-D-glucose <=> dTDP-4-amino-4,6-dideoxy-D-galactose. dTDP-4-amino-4,6-dideoxy-D-galactose + 2-Oxoglutarate <=> dTDP-4-oxo-6-deoxy-D-glucose + L-Glutamate (R04438, EC 2.6.1.59). Catalysed by dTDP-4-amino-4,6-dideoxygalactose transaminase: rffA (QQ992_20195).
- Prephenate <=> 3-(4-Hydroxyphenyl)pyruvate. Prephenate + NAD+ <=> 3-(4-Hydroxyphenyl)pyruvate + CO2 + NADH + H+ (R01728, EC 1.3.1.12). Catalysed by cyclohexadieny/prephenate dehydrogenase / 3-phosphoshikimate 1-carboxyvinyltransferase: QQ992_06925.
- 4-Aminobutanoate <=> Succinate semialdehyde. 4-Aminobutanoate + 2-Oxoglutarate <=> Succinate semialdehyde + L-Glutamate (R01648, EC 2.6.1.19). Catalysed by 5-aminovalerate/4-aminobutyrate aminotransferase: gabT.
- Succinate semialdehyde <=> Succinate. Succinate semialdehyde + NAD+ + H2O <=> Succinate + NADH + H+ (R00713, EC 1.2.1.16, 1.2.1.24). Catalysed by succinate-semialdehyde dehydrogenase / glutarate-semialdehyde dehydrogenase: gabD, QQ992_15850; succinate-semialdehyde dehydrogenase: QQ992_13310.
- Succinate semialdehyde <=> Succinate. Succinate semialdehyde + NADP+ + H2O <=> Succinate + NADPH + H+ (R00714, EC 1.2.1.16, 1.2.1.79). Catalysed by succinate-semialdehyde dehydrogenase / glutarate-semialdehyde dehydrogenase: gabD, QQ992_15850; succinate-semialdehyde dehydrogenase: QQ992_13310.
- L-Ornithine <=> D-Ornithine (R00672, EC 5.1.1.10). Catalysed by amino-acid racemase: alr.
- L-Arogenate <=> L-Phenylalanine. L-Arogenate <=> L-Phenylalanine + H2O + CO2 (R00691, EC 4.2.1.51). Catalysed by chorismate mutase / prephenate dehydratase: pheA.
- Nitrite <=> Ammonia. Ammonia + 3 NAD+ + 2 H2O <=> Nitrite + 3 NADH + 3 H+ (R00787, EC 1.7.1.15, 1.7.1.4). Catalysed by nitrite reductase (NADH) large subunit: nirB (QQ992_06605); nitrite reductase (NADH) small subunit: nirD (QQ992_06610); nitrite reductase [NAD(P)H] small subunit: QQ992_13740.
- Nitrite <=> Ammonia. Ammonia + 3 NADP+ + 2 H2O <=> Nitrite + 3 NADPH + 3 H+ (R00789, EC 1.7.1.4). Catalysed by nitrite reductase [NAD(P)H] small subunit: QQ992_13740.
- D-Arginine <=> 5-Guanidino-2-oxopentanoate. D-Arginine + Acceptor + H2O <=> 5-Guanidino-2-oxopentanoate + Ammonia + Reduced acceptor (R11018, EC 1.4.99.6). Catalysed by D-arginine dehydrogenase: QQ992_09245.
- Thiosulfate <=> Tetrathionate. 2 Thiosulfate + 2 Ferricytochrome c <=> Tetrathionate + 2 Ferrocytochrome c (R00029, EC 1.8.2.2). Catalysed by thiosulfate dehydrogenase: QQ992_17840.
- UDP-N-acetyl-alpha-D-glucosamine <=> UDP-N-acetyl-D-mannosamine (R00420, EC 5.1.3.14). Catalysed by UDP-N-acetylglucosamine 2-epimerase (non-hydrolysing): wecB (QQ992_06980), wecB (QQ992_07190).
- Hexadecanoic acid <=> Palmitoyl-CoA. ATP + Hexadecanoic acid + CoA <=> AMP + Palmitoyl-CoA + Diphosphate (R01280, EC 6.2.1.3). Catalysed by long-chain-fatty-acid---CoA ligase: fadD1 (QQ992_20935), fadD2 (QQ992_20940).
- Ubiquinone + NADH + H+ => Ubiquinol + NAD+. Ubiquinone + NADH + H+ + 4 H+ <=> Ubiquinol + NAD+ + 4 H+ (R11945, EC 7.1.1.2). Catalysed by NADH-quinone oxidoreductase subunit A: QQ992_18965; NADH-quinone oxidoreductase subunit B: QQ992_18970; NADH-quinone oxidoreductase subunit E: nuoE (QQ992_18980); NADH-quinone oxidoreductase subunit F: nuoF (QQ992_18985); NADH-quinone oxidoreductase subunit G: nuoG (QQ992_18990); NADH-quinone oxidoreductase subunit H: nuoH (QQ992_18995); NADH-quinone oxidoreductase subunit I: nuoI (QQ992_19000); NADH-quinone oxidoreductase subunit J: nuoJ (QQ992_19005); NADH-quinone oxidoreductase subunit K: nuoK (QQ992_19010); NADH-quinone oxidoreductase subunit L: nuoL (QQ992_19015); NADH-quinone oxidoreductase subunit M: nuoM (QQ992_19020); NADH-quinone oxidoreductase subunit N: nuoN (QQ992_19025); NADH-quinone oxidoreductase subunit C/D: nuoC (QQ992_18975).
- D-Ribose 5-phosphate <=> 5-Phospho-alpha-D-ribose 1-diphosphate. ATP + D-Ribose 5-phosphate <=> AMP + 5-Phospho-alpha-D-ribose 1-diphosphate (R01049, EC 2.7.6.1). Catalysed by ribose-phosphate pyrophosphokinase: QQ992_04030.
- Thiosulfate <=> Sulfate. Thiosulfate + 5 H2O + 8 Ferricytochrome c <=> 2 Sulfate + 8 Ferrocytochrome c + 10 H+ (R10151). Catalysed by sulfur-oxidizing protein SoxY: QQ992_15240.
- 2-Oxoadipate <=> Glutaryl-CoA. 2-Oxoadipate + CoA + NAD+ <=> Glutaryl-CoA + CO2 + NADH + H+ (R01933, EC 1.2.1.-). Catalysed by dihydrolipoyl dehydrogenase: lpdA; 2-oxoglutarate dehydrogenase E2 component (dihydrolipoamide succinyltransferase): odhB.
- 3-Dehydroshikimate <=> 3,4-Dihydroxybenzoate. 3-Dehydroshikimate <=> 3,4-Dihydroxybenzoate + H2O (R01627, EC 4.2.1.118). Catalysed by 3-dehydroshikimate dehydratase: QQ992_21010; 3-dehydroshikimate dehydratase: QQ992_16390.
- Malonyl-[acyl-carrier protein] + Hexadecanoyl-[acp] <=> 3-Oxostearoyl-[acp]. Hexadecanoyl-[acp] + Malonyl-[acyl-carrier protein] <=> 3-Oxostearoyl-[acp] + Acyl-carrier protein + CO2 (R07762, EC 2.3.1.179, 2.3.1.41). Catalysed by 3-oxoacyl-[acyl-carrier-protein] synthase I: fabB; 3-oxoacyl-[acyl-carrier-protein] synthase II: fabF.
- 3-Oxostearoyl-[acp] <=> (3R)-3-Hydroxyoctadecanoyl-[acyl-carrier protein]. 3-Oxostearoyl-[acp] + NADPH + H+ <=> (3R)-3-Hydroxyoctadecanoyl-[acyl-carrier protein] + NADP+ (R07763, EC 1.1.1.100). Catalysed by 3-oxoacyl-[acyl-carrier protein] reductase: QQ992_03240, QQ992_07400, fabG, QQ992_10815.
- (3R)-3-Hydroxyoctadecanoyl-[acyl-carrier protein] <=> (2E)-Octadecenoyl-[acp]. (3R)-3-Hydroxyoctadecanoyl-[acyl-carrier protein] <=> (2E)-Octadecenoyl-[acp] + H2O (R07764, EC 2.3.1.-, 4.2.1.-). Catalysed by 3-hydroxyacyl-[acyl-carrier-protein] dehydratase: fabZ.
- Retinol <=> Retinal. Retinol + NAD+ <=> Retinal + NADH + H+ (R02124, EC 1.1.1.1). Catalysed by S-(hydroxymethyl)glutathione dehydrogenase / alcohol dehydrogenase: QQ992_06165; alcohol dehydrogenase, propanol-preferring: adhP (QQ992_17930).
- Links beta-Carotene and Zeaxanthin. beta-Carotene + 4 Reduced ferredoxin + 2 H+ + 2 Oxygen <=> Zeaxanthin + 4 Oxidized ferredoxin + 2 H2O (R09747, EC 1.14.15.24). Catalysed by beta-carotene 3-hydroxylase: QQ992_13090.
- CoA <=> Acyl-carrier protein. CoA + Apo-[acyl-carrier protein] <=> Adenosine 3',5'-bisphosphate + Acyl-carrier protein (R01625, EC 2.7.8.7). Catalysed by enterobactin synthetase component D / holo-[acyl-carrier protein] synthase: QQ992_21675.
- Acyl-carrier protein <=> Pantetheine 4'-phosphate. Acyl-carrier protein + H2O <=> Pantetheine 4'-phosphate + Apo-[acyl-carrier protein] (R01623, EC 3.1.4.14). Catalysed by acyl carrier protein phosphodiesterase: QQ992_23110.
- Pantetheine 4'-phosphate <=> Dephospho-CoA. Dephospho-CoA + H2O <=> Pantetheine 4'-phosphate + AMP (R03036, EC 3.6.1.9). Catalysed by nucleoside triphosphate diphosphatase: mazG (QQ992_06360).
- Acetoacetyl-CoA <=> Acetoacetate. Succinyl-CoA + Acetoacetate <=> Succinate + Acetoacetyl-CoA (R00410, EC 2.8.3.5). Catalysed by 3-oxoacid CoA-transferase subunit A: QQ992_13470; 3-oxoacid CoA-transferase subunit B: QQ992_13465.
- Acetoacetyl-CoA <=> Acetoacetate. ATP + Acetoacetate + CoA <=> AMP + Diphosphate + Acetoacetyl-CoA (R01357, EC 6.2.1.16). Catalysed by acetoacetyl-CoA synthetase: QQ992_13630.
- Acetoacetyl-CoA <=> (S)-3-Hydroxybutanoyl-CoA. (S)-3-Hydroxybutanoyl-CoA + NADP+ <=> Acetoacetyl-CoA + NADPH + H+ (R01976, EC 1.1.1.157). Catalysed by 3-hydroxybutyryl-CoA dehydrogenase: paaH, QQ992_15980.
- (S)-3-Hydroxybutanoyl-CoA <=> (R)-3-Hydroxybutanoyl-CoA (R03276, EC 5.1.2.3). Catalysed by 3-hydroxyacyl-CoA dehydrogenase / enoyl-CoA hydratase / 3-hydroxybutyryl-CoA epimerase / enoyl-CoA isomerase: fadB.
- (R)-3-Hydroxybutanoyl-CoA <=> Poly-beta-hydroxybutyrate. n (R)-3-Hydroxybutanoyl-CoA <=> Poly-beta-hydroxybutyrate + n CoA (R04254, EC 2.3.1.304). Catalysed by poly[(R)-3-hydroxyalkanoate] polymerase subunit PhaC: phaC (QQ992_25960), phaC (QQ992_25970).
- Crotonoyl-CoA <=> Butanoyl-CoA. Butanoyl-CoA + NAD+ <=> Crotonoyl-CoA + NADH + H+ (R01171, EC 1.3.1.44). Catalysed by enoyl-[acyl-carrier protein] reductase / trans-2-enoyl-CoA reductase (NAD+): QQ992_23900.
- 3-Oxopropanoate <=> beta-Alanine. L-Alanine + 3-Oxopropanoate <=> Pyruvate + beta-Alanine (R00907, EC 2.6.1.18). Catalysed by beta-alanine--pyruvate transaminase: QQ992_03320.
- Propanoyl-CoA <=> Propanoyl phosphate. Propanoyl-CoA + Orthophosphate <=> Propanoyl phosphate + CoA (R00921, EC 2.3.1.8). Catalysed by phosphate acetyltransferase: pta.
- Propanoyl-CoA <=> 2-Methylacetoacetyl-CoA. Propanoyl-CoA + Acetyl-CoA <=> CoA + 2-Methylacetoacetyl-CoA (R00927, EC 2.3.1.16). Catalysed by acetyl-CoA acyltransferase: fadA.
- Propanoyl-CoA <=> Enzyme N6-(S-propyldihydrolipoyl)lysine. Propanoyl-CoA + Enzyme N6-(dihydrolipoyl)lysine <=> CoA + Enzyme N6-(S-propyldihydrolipoyl)lysine (R10998, EC 2.3.1.168). Catalysed by 2-oxoisovalerate dehydrogenase E2 component (dihydrolipoyl transacylase): QQ992_20340.
- Fumarate <=> L-Aspartate. L-Aspartate <=> Fumarate + Ammonia (R00490, EC 4.3.1.1). Catalysed by aspartate ammonia-lyase: aspA (QQ992_27700).
- L-Glutamate <=> L-Glutamine. L-Glutamine + H2O <=> L-Glutamate + Ammonia (R00256, EC 3.5.1.2, 3.5.1.38, 6.3.5.5). Catalysed by glutaminase: glsB (QQ992_16560); carbamoyl-phosphate synthase large subunit: carB; carbamoyl-phosphate synthase small subunit: carA; glutamin-(asparagin-)ase: QQ992_17205.
- 2-Oxoglutaramate <=> 2-Oxoglutarate. 2-Oxoglutaramate + H2O <=> 2-Oxoglutarate + Ammonia (R00269, EC 3.5.1.3). Catalysed by omega-amidase: QQ992_04750.
- L-Glutamate <=> D-Glutamate (R00260, EC 5.1.1.3). Catalysed by glutamate racemase: murI (QQ992_04110).
- 2-Oxoglutarate <=> L-Glutamate. 2 L-Glutamate + NADP+ <=> L-Glutamine + 2-Oxoglutarate + NADPH + H+ (R00114, EC 1.4.1.13). Catalysed by glutamate synthase (NADPH) large chain: gltB; glutamate synthase (NADPH) small chain: QQ992_26370.
- L-Glutamate <=> (S)-1-Pyrroline-5-carboxylate. (S)-1-Pyrroline-5-carboxylate + NAD+ + 2 H2O <=> L-Glutamate + NADH + H+ (R00707, EC 1.2.1.88). Catalysed by RHH-type transcriptional regulator, proline utilization regulon repressor / proline dehydrogenase / delta 1-pyrroline-5-carboxylate dehydrogenase: putA.
- 2-Oxoglutarate <=> L-Glutamate. L-Glutamate + NAD+ + H2O <=> 2-Oxoglutarate + Ammonia + NADH + H+ (R00243, EC 1.4.1.2). Catalysed by glutamate dehydrogenase: QQ992_08330.
- Glyoxylate <=> 2-Hydroxy-3-oxopropanoate. 2 Glyoxylate <=> 2-Hydroxy-3-oxopropanoate + CO2 (R00013, EC 4.1.1.47). Catalysed by tartronate-semialdehyde synthase: gcl (QQ992_19825).
- Glyoxylate <=> Glycolate. Glycolate + NADP+ <=> Glyoxylate + NADPH + H+ (R00465, EC 1.1.1.79). Catalysed by glyoxylate/hydroxypyruvate/2-ketogluconate reductase: QQ992_23720.
- (4R)-4-Hydroxy-2-oxoglutarate <=> L-erythro-4-Hydroxyglutamate. L-erythro-4-Hydroxyglutamate + 2-Oxoglutarate <=> (4R)-4-Hydroxy-2-oxoglutarate + L-Glutamate (R05052, EC 2.6.1.1). Catalysed by aspartate aminotransferase: QQ992_12890, QQ992_14555, QQ992_15870.
- L-erythro-4-Hydroxyglutamate <=> L-1-Pyrroline-3-hydroxy-5-carboxylate. L-1-Pyrroline-3-hydroxy-5-carboxylate + NAD+ + 2 H2O <=> L-erythro-4-Hydroxyglutamate + NADH + H+ (R04444, EC 1.2.1.88). Catalysed by RHH-type transcriptional regulator, proline utilization regulon repressor / proline dehydrogenase / delta 1-pyrroline-5-carboxylate dehydrogenase: putA.
- L-erythro-4-Hydroxyglutamate <=> L-1-Pyrroline-3-hydroxy-5-carboxylate. L-1-Pyrroline-3-hydroxy-5-carboxylate + NADP+ + 2 H2O <=> L-erythro-4-Hydroxyglutamate + NADPH + H+ (R04445, EC 1.2.1.88). Catalysed by RHH-type transcriptional regulator, proline utilization regulon repressor / proline dehydrogenase / delta 1-pyrroline-5-carboxylate dehydrogenase: putA.
- L-erythro-4-Hydroxyglutamate <=> L-4-Hydroxyglutamate semialdehyde. L-erythro-4-Hydroxyglutamate + NADH + H+ <=> L-4-Hydroxyglutamate semialdehyde + NAD+ + H2O (R05051, EC 1.2.1.88). Catalysed by RHH-type transcriptional regulator, proline utilization regulon repressor / proline dehydrogenase / delta 1-pyrroline-5-carboxylate dehydrogenase: putA.
- Glyoxylate <=> Glycolate. Glycolate + Acceptor <=> Glyoxylate + Reduced acceptor (R00476, EC 1.1.99.14). Catalysed by glycolate dehydrogenase FAD-linked subunit: glcD; glycolate dehydrogenase FAD-binding subunit: glcE; glycolate dehydrogenase iron-sulfur subunit: glcF.
- Pyridoxine <=> Pyridoxine phosphate. ATP + Pyridoxine <=> ADP + Pyridoxine phosphate (R01909, EC 2.7.1.35). Catalysed by pyridoxine kinase: pdxY (QQ992_27795).
- Hydroxypyruvate <=> 2-Hydroxy-3-oxopropanoate (R01394, EC 5.3.1.22). Catalysed by hydroxypyruvate isomerase: hyi (QQ992_19830).
- Glycine <=> L-Threonine. L-Threonine <=> Glycine + Acetaldehyde (R00751, EC 4.1.2.48). Catalysed by threonine aldolase: QQ992_01575.
- Ammonia <=> Carbamoyl phosphate. ATP + Ammonia + HCO3- <=> ADP + Carbamoyl phosphate + H2O (R00150, EC 2.7.2.2). Catalysed by carbamate kinase: arcC (QQ992_05280).
- Oxaloacetate <=> Pyruvate. Oxaloacetate <=> Pyruvate + CO2 (R00217, EC 4.1.1.112). Catalysed by oxaloacetate decarboxylase: QQ992_22895.
- Acetate <=> Acetyl adenylate. ATP + Acetate <=> Diphosphate + Acetyl adenylate (R00316, EC 6.2.1.1). Catalysed by acetyl-CoA synthetase: QQ992_09060, acs.
- Acetyl adenylate <=> Acetyl-CoA. Acetyl adenylate + CoA <=> AMP + Acetyl-CoA (R00236, EC 6.2.1.1). Catalysed by acetyl-CoA synthetase: QQ992_09060, acs.
- Acetaldehyde <=> Acetate. Acetaldehyde + NAD+ + H2O <=> Acetate + NADH + H+ (R00710, EC 1.2.1.3). Catalysed by aldehyde dehydrogenase (NAD+): QQ992_12685.
- Acetaldehyde <=> Acetate. Acetaldehyde + NADP+ + H2O <=> Acetate + NADPH + H+ (R00711, EC 1.2.1.-). Catalysed by aldehyde dehydrogenase: QQ992_01955, QQ992_03065, QQ992_15225.
- Acetaldehyde <=> Phosphonoacetaldehyde. Phosphonoacetaldehyde + H2O <=> Acetaldehyde + Orthophosphate (R00747, EC 3.11.1.1). Catalysed by phosphonoacetaldehyde hydrolase: QQ992_09030.
- D-Ribose 1,5-bisphosphate <=> 5-Phospho-alpha-D-ribose 1-diphosphate. D-Ribose 1,5-bisphosphate + ATP <=> 5-Phospho-alpha-D-ribose 1-diphosphate + ADP (R06836, EC 2.7.4.23). Catalysed by ribose 1,5-bisphosphokinase: phnN (QQ992_20490).
- Pyruvate <=> Acetyl-CoA. Pyruvate + CoA + NAD+ <=> Acetyl-CoA + CO2 + NADH + H+ (R00209, EC 1.2.1.104). Catalysed by pyruvate dehydrogenase E1 component: aceE (QQ992_01670); dihydrolipoyl dehydrogenase: lpdA; pyruvate dehydrogenase E2 component (dihydrolipoyllysine-residue acetyltransferase): aceF (QQ992_01665), QQ992_03105.
- Pyruvate <=> (R)-Lactate. (R)-Lactate + Acceptor <=> Pyruvate + Reduced acceptor (R00297, EC 1.1.99.6). Catalysed by D-lactate dehydrogenase: QQ992_24535.
- Pyruvate <=> (R)-Lactate. (R)-Lactate + NAD+ <=> Pyruvate + NADH + H+ (R00704, EC 1.1.1.28). Catalysed by D-lactate dehydrogenase: QQ992_06325.
- Pyruvate <=> L-Cysteine. L-Cysteine + H2O <=> Hydrogen sulfide + Pyruvate + Ammonia (R00782, EC 4.4.1.1, 4.4.1.13). Catalysed by cystathionine gamma-lyase: QQ992_21220; cysteine-S-conjugate beta-lyase: metC.
- L-Cystine <=> Thiocysteine. L-Cystine + H2O <=> Pyruvate + Ammonia + Thiocysteine (R02408, EC 4.4.1.1, 4.4.1.13). Catalysed by cystathionine gamma-lyase: QQ992_21220; cysteine-S-conjugate beta-lyase: metC.
- L-Cysteate <=> 3-Sulfopyruvate. L-Cysteate + 2-Oxoglutarate <=> 3-Sulfopyruvate + L-Glutamate (R02433, EC 2.6.1.1). Catalysed by aspartate aminotransferase: QQ992_12890, QQ992_14555, QQ992_15870.
- D-Alanine <=> D-Alanyl-D-alanine. ATP + 2 D-Alanine <=> ADP + Orthophosphate + D-Alanyl-D-alanine (R01150, EC 6.3.2.4). Catalysed by D-alanine-D-alanine ligase: QQ992_23325.
- Pyruvate <=> Mercaptopyruvate. Mercaptopyruvate + Thioredoxin <=> Hydrogen sulfide + Pyruvate + Thioredoxin disulfide (R03105, EC 2.8.1.2). Catalysed by thiosulfate/3-mercaptopyruvate sulfurtransferase: QQ992_25480, QQ992_26575.
- L-Cysteine <=> D-Cysteine (R00903, EC 5.1.1.10). Catalysed by amino-acid racemase: alr.
- D-Cysteine <=> Pyruvate. D-Cysteine + H2O <=> Hydrogen sulfide + Ammonia + Pyruvate (R01874, EC 4.4.1.15). Catalysed by D-cysteine desulfhydrase: QQ992_12585.
- 3-Sulfinylpyruvate <=> 3-Sulfino-L-alanine. 3-Sulfino-L-alanine + 2-Oxoglutarate <=> 3-Sulfinylpyruvate + L-Glutamate (R02619, EC 2.6.1.1). Catalysed by aspartate aminotransferase: QQ992_12890, QQ992_14555, QQ992_15870.
- L-Cysteine + [Enzyme]-cysteine <=> [Enzyme]-S-sulfanylcysteine. [Enzyme]-cysteine + L-Cysteine <=> [Enzyme]-S-sulfanylcysteine + L-Alanine (R07460, EC 2.8.1.7). Catalysed by cysteine desulfurase: QQ992_04665, QQ992_16300.
- Mercaptopyruvate <=> L-Cysteine. L-Cysteine + 2-Oxoglutarate <=> Mercaptopyruvate + Glutamate (R00896, EC 2.6.1.1). Catalysed by aspartate aminotransferase: QQ992_12890, QQ992_14555, QQ992_15870.
- Phosphoenolpyruvate <=> Pyruvate. Nucleoside triphosphate + Pyruvate <=> NDP + Phosphoenolpyruvate (R02320, EC 2.7.1.40). Catalysed by pyruvate kinase: pyk.
- Oxaloacetate <=> L-Aspartate. L-Aspartate + H2O + Oxygen <=> Oxaloacetate + Ammonia + Hydrogen peroxide (R00357, EC 1.4.3.16). Catalysed by L-aspartate oxidase: nadB.

Name of this pathway: Metabolic pathways - Pseudomonas kurunegalensis
KEGG pathway pkk01100
